One subsystem of reconA (resendislab/Modeling_Heterogeneity_Cancer_Metabolism_MICOM), a genome-scale metabolic model of Homo sapiens: 4 reactions and 41 genes.

1. glycerophosphate shuttle for trasnfer of reducing equivalents
   FAD + sn-glycerol 3-phosphate(2-) → FADH2(2-) + glycerone phosphate(2-)  (mitochondrion)

2. ATP synthase (four protons for one ATP), EC 3.6.3.14
   4 H+ [mitochondrial intermembrane space] + ADP(3-) [mitochondrion] + phosphate [mitochondrion] → 3 H+ [mitochondrion] + H2O [mitochondrion] + ATP(4-) [mitochondrion]
   Genes: (ATP5MGL [HGNC:13213] and ATP5MG [HGNC:14247] and DMAC2L [HGNC:18799] and NSF [HGNC:8016] and ATP5F1A [HGNC:823] and ATP5F1B [HGNC:830] and ATP5F1C [HGNC:833] and ATP5F1D [HGNC:837] and ATP5F1E [HGNC:838] and ATP5PB [HGNC:840] and ATP5MC2 [HGNC:842] and ATP5PD [HGNC:845] and ATP5ME [HGNC:846] and ATP5PF [HGNC:847] and ATP5MF [HGNC:848] and ATP5PO [HGNC:850]) or (ATP5MG [HGNC:14247] and NSF [HGNC:8016] and ATP5F1A [HGNC:823] and ATP5F1B [HGNC:830] and ATP5F1C [HGNC:833] and ATP5F1D [HGNC:837] and ATP5F1E [HGNC:838] and ATP5PB [HGNC:840] and ATP5MC1 [HGNC:841] and ATP5PD [HGNC:845] and ATP5ME [HGNC:846] and ATP5PF [HGNC:847] and ATP5MF [HGNC:848]) or (ATP5MG [HGNC:14247] and NSF [HGNC:8016] and ATP5F1A [HGNC:823] and ATP5F1B [HGNC:830] and ATP5F1C [HGNC:833] and ATP5F1D [HGNC:837] and ATP5F1E [HGNC:838] and ATP5PB [HGNC:840] and ATP5MC2 [HGNC:842] and ATP5PD [HGNC:845] and ATP5ME [HGNC:846] and ATP5PF [HGNC:847] and ATP5MF [HGNC:848]) or (ATP5MG [HGNC:14247] and NSF [HGNC:8016] and ATP5F1A [HGNC:823] and ATP5F1B [HGNC:830] and ATP5F1C [HGNC:833] and ATP5F1D [HGNC:837] and ATP5F1E [HGNC:838] and ATP5PB [HGNC:840] and ATP5MC3 [HGNC:843] and ATP5PD [HGNC:845] and ATP5ME [HGNC:846] and ATP5PF [HGNC:847] and ATP5MF [HGNC:848])
   Evidence: PMID 11959398, 12110673, 15528193

3. cytochrome c oxidase, mitochondrial Complex IV, EC 1.9.3.1
   dioxygen + 4 ferrocytochrome c + 4 H+ → 2 H2O + 4 ferricytochrome c  (mitochondrion)
   Genes: (UQCRB [HGNC:12582] and UQCRC1 [HGNC:12585] and UQCRC2 [HGNC:12586] and UQCRFS1 [HGNC:12587] and UQCRH [HGNC:12590] and COX4I1 [HGNC:2265] and COX5A [HGNC:2267] and COX5B [HGNC:2269] and COX6A1 [HGNC:2277] and COX6A2 [HGNC:2279] and COX6B1 [HGNC:2280] and COX6C [HGNC:2285] and COX7A2 [HGNC:2288] and COX7B [HGNC:2291] and COX7C [HGNC:2292] and COX8A [HGNC:2294] and COX7B2 [HGNC:24381] and COX8C [HGNC:24382] and CYC1 [HGNC:2579] and UQCRQ [HGNC:29594] and UQCR11 [HGNC:30862] and UQCR10 [HGNC:30863] and MT-CYB [HGNC:7427]) or (UQCRB [HGNC:12582] and UQCRC1 [HGNC:12585] and UQCRC2 [HGNC:12586] and UQCRFS1 [HGNC:12587] and UQCRH [HGNC:12590] and CYC1 [HGNC:2579] and UQCRQ [HGNC:29594] and UQCR11 [HGNC:30862] and UQCR10 [HGNC:30863] and MT-CYB [HGNC:7427])

4. ubiquinol-6 cytochrome c reductase, Complex III
   2 H+ [mitochondrion] + 2 ferricytochrome c [mitochondrion] + ubiquinol-10 [mitochondrion] → 4 H+ [mitochondrial intermembrane space] + coenzyme Q10 [mitochondrion] + 2 ferrocytochrome c [mitochondrion]
   Genes: UQCRB [HGNC:12582] and UQCRC1 [HGNC:12585] and UQCRC2 [HGNC:12586] and UQCRFS1 [HGNC:12587] and UQCRH [HGNC:12590] and CYC1 [HGNC:2579] and UQCRQ [HGNC:29594] and UQCR11 [HGNC:30862] and UQCR10 [HGNC:30863] and MT-CYB [HGNC:7427]
   Evidence: PMID 10453733, 11047755
   Note: INVALID ECO TERM: IFH

Subsystem: Oxidative phosphorylation